1_base (AuReMe/MeneVal): L-ascorbate degradation I (bacterial, anaerobic)
Organism: an organism or community that the file does not name
5 reactions and 63 genes.

1. L-ascorbate transport via PEP:Pyr PTS
   L-ascorbate [extracellular] + an [HPr protein]-Nπ-phospho-L-histidine [cytosol] → an [HPr]-L-histidine [cytosol] + L-ascorbate 6-phosphate [cytosol]
   Genes: (c1373) or (c2137) or (c1959) or (c2962) or (c0755) or (c2618) or (c2702) or (c2013) or (c5283) or (c2950) or (c3895) or (c3888) or (c2223) or (c1958) or (c2952) or (c5339) or (c2619) or (c3257) or (c4487) or (c4644) or (c5284) or (c4416) or (c4912) or (c2704) or (c3896) or (c2135) or (c3964) or (c3258) or (c0458) or (c3515) or (c3891) or (c4906) or (c2136) or (c3897) or (c4907) or (c4486) or (c4758) or (c2926) or (c5406) or (c4984) or (c4278) or (c2925) or (c3256) or (c4279) or (c2224) or (c1957) or (c3516) or (c0158) or (c2951) or (c4277) or (c3408) or (c4908) or (c2617) or (c2226) or (c2922)

2. L-ascorbate 6-phosphate lactonase
   L-ascorbate 6-phosphate + H2O → 3-dehydro-L-gulonate 6-phosphate  (cytosol)
   Genes: c5280

3. 3-dehydro-L-gulonate-6-phosphate carboxy-lyase
   H+ + 3-dehydro-L-gulonate 6-phosphate → L-xylulose 5-phosphate + CO2  (cytosol)
   Genes: (c4404) or (c5285)

4. Putative hexulose-6-phosphate isomerase
   L-xylulose 5-phosphate → L-ribulose 5-phosphate  (cytosol)
   Genes: (c5287) or (c4405)

5. L-ribulose-5-phosphate 4-epimerase
   L-ribulose 5-phosphate ⇌ D-xylulose 5-phosphate  (cytosol)
   Genes: (c5288) or (c0073) or (c4406)

Genes: c5287, c4405, c5288, c0073, c4406, c1373, c2137, c1959, c2962, c0755, c2618, c2702, c2013, c5283, c2950, c3895, c3888, c2223, c1958, c2952, c5339, c2619, c3257, c4487, c4644, c5284, c4416, c4912, c2704, c3896, c2135, c3964, c3258, c0458, c3515, c3891, c4906, c2136, c3897, c4907, c4486, c4758, c2926, c5406, c4984, c4278, c2925, c3256, c4279, c2224, c1957, c3516, c0158, c2951, c4277, c3408, c4908, c2617, c2226, c2922, c5280, c4404, c5285